Valine, leucine, and isoleucine metabolism in Prevotella baroniae DSM 16972 JCM 13447
Subsystem of EMBL GEMs Prevotella baroniae DSM 16972 JCM 13447, a genome-scale metabolic model of Prevotella baroniae DSM 16972 JCM 13447. It holds 15 reactions and 10 genes.
The model file names no subsystems; reactions are grouped by the subsystem or pathway that their identifiers have in BiGG, VMH, KEGG or MetaCyc, so a group may be only a fragment of its pathway.

1. Acetolactate synthase (ACLS), EC 2.2.1.6
   H+ + 2 Pyruvate → (S)-2-Acetolactate + CO2  (cytosol)
   Genes: WP_027444569.1 or (WP_027444568.1 and WP_027444569.1)

2. Ketol-acid reductoisomerase (2,3-dihydroxy-3-methylbutanoate) (KARA1), EC 1.1.1.86
   (R)-2,3-Dihydroxy-3-methylbutanoate + NADP+ ⇌ (S)-2-Acetolactate + H+ + NADPH  (cytosol)

3. Dihydroxy-acid dehydratase (2,3-dihydroxy-3-methylbutanoate) (DHAD1), EC 4.2.1.9
   (R)-2,3-Dihydroxy-3-methylbutanoate → 3-Methyl-2-oxobutanoate + H2O  (cytosol)
   Genes: WP_027444570.1

4. 2-isopropylmalate synthase (IPPS), EC 2.3.3.13
   3-Methyl-2-oxobutanoate + Acetyl-CoA + H2O → 3-Carboxy-3-hydroxy-4-methylpentanoate + CoA + H+  (cytosol)
   Genes: WP_021590660.1 or WP_027444349.1

5. 2-isopropylmalate hydratase (IPPMIb), EC 4.2.1.33
   2-Isopropylmaleate + H2O ⇌ 3-Carboxy-3-hydroxy-4-methylpentanoate  (cytosol)
   Genes: WP_027444350.1 or (WP_025881089.1 and WP_027444350.1)

6. Valine transaminase (VALTA), EC 2.6.1.6
   2-Oxoglutarate + L-Valine ⇌ 3-Methyl-2-oxobutanoate + L-Glutamate  (cytosol)
   Genes: WP_021590730.1

7. Isoleucine transaminase (ILETA), EC 2.6.1.42
   2-Oxoglutarate + L-Isoleucine ⇌ (S)-3-Methyl-2-oxopentanoate + L-Glutamate  (cytosol)
   Genes: WP_021590730.1

8. Leucine transaminase (LEUTA), EC 2.6.1.67
   2-Oxoglutarate + L-Leucine ⇌ 4-Methyl-2-oxopentanoate + L-Glutamate  (cytosol)
   Genes: WP_021590730.1

9. 3-isopropylmalate dehydrogenase (IPMD), EC 1.1.1.85
   3-Carboxy-2-hydroxy-4-methylpentanoate + NAD+ → 3-Carboxy-4-methyl-2-oxopentanoate + H+ + NADH  (cytosol)
   Genes: WP_027444348.1

10. 2-Oxo-4-methyl-3-carboxypentanoate decarboxylation (OMCDC), EC 1.1.1.85
   3-Carboxy-4-methyl-2-oxopentanoate + H+ → 4-Methyl-2-oxopentanoate + CO2  (cytosol)
   Genes: none (spontaneous)

11. 3-isopropylmalate dehydratase (IPPMIa), EC 4.2.1.33
   3-Carboxy-2-hydroxy-4-methylpentanoate ⇌ 2-Isopropylmaleate + H2O  (cytosol)
   Genes: WP_027444350.1 or (WP_025881089.1 and WP_027444350.1)

12. L-threonine deaminase (THRD_L), EC 4.3.1.19
   L-Threonine → 2-Oxobutanoate + Ammonium  (cytosol)
   Genes: WP_025881111.1

13. 2-aceto-2-hydroxybutanoate synthase (ACHBS), EC 2.2.1.6
   2-Oxobutanoate + H+ + Pyruvate → (S)-2-Aceto-2-hydroxybutanoate + CO2  (cytosol)
   Genes: WP_027444568.1 and WP_027444569.1

14. Ketol-acid reductoisomerase (2-Acetolactate) (KARA2), EC 1.1.1.86
   (S)-2-Aceto-2-hydroxybutanoate + H+ + NADPH ⇌ (R)-2,3-Dihydroxy-3-methylpentanoate + NADP+  (cytosol)

15. Dihydroxy-acid dehydratase (2,3-dihydroxy-3-methylpentanoate) (DHAD2), EC 4.2.1.9
   (R)-2,3-Dihydroxy-3-methylpentanoate → (S)-3-Methyl-2-oxopentanoate + H2O  (cytosol)
   Genes: WP_027444570.1

Genes: WP_027444568.1, WP_027444569.1, WP_027444570.1, WP_021590730.1, WP_027444348.1, WP_027444350.1, WP_025881089.1, WP_021590660.1, WP_027444349.1, WP_025881111.1